AGORA 1.03 Bacteroides timonensis AP1: Glyoxylate and dicarboxylate metabolism
Organism: Bacteroides timonensis AP1
6 reactions and 8 genes.

1. Glycoaldehyde:CO2 ligase (GCALDL)
   carbon dioxide + glycolaldehyde → proton + 3-hydroxypyruvate  (cytosol)
   Genes: g.207957.CDS.2437 or g.207957.CDS.2585 or g.207957.CDS.4538

2. Glycerate Kinase (GLYCK2), EC 2.7.1.165, 2.7.1.31
   ATP + D-glycerate → D-Glycerate 2-phosphate + ADP + proton  (cytosol)
   Genes: g.207957.CDS.5352

3. Glycolate dehydrogenase (NAD) (GLYCLTDx), EC 1.1.1.26, 1.1.1.29, 1.1.1.79
   glyoxylate + proton + Nicotinamide adenine dinucleotide - reduced → glycolate + Nicotinamide adenine dinucleotide  (cytosol)
   Genes: (g.207957.CDS.2017 and g.207957.CDS.2017) or g.207957.CDS.2017

4. Glycolate Dehydrogenase (NADP) (GLYCLTDy), EC 1.1.1.79
   glyoxylate + proton + Nicotinamide adenine dinucleotide phosphate - reduced → glycolate + Nicotinamide adenine dinucleotide phosphate  (cytosol)
   Genes: g.207957.CDS.2017 and g.207957.CDS.2017

5. lacaldehyde reductase (S-propane-1,2-diol forming) (LCARS), EC 1.1.1.77
   proton + (S)-lactaldehyde + Nicotinamide adenine dinucleotide - reduced ⇌ (S)-propane-1,2-diol + Nicotinamide adenine dinucleotide  (cytosol)
   Genes: g.207957.CDS.3529 or g.207957.CDS.3529

6. Phosphoglycolate Phosphatase (PGLYCP), EC 3.1.3.18
   2-phosphonatoglycolate(3-) + Water → glycolate + hydrogenphosphate  (cytosol)
   Genes: g.207957.CDS.118 or g.207957.CDS.602